One subsystem of minimal_trustworthy_baseline_v1 (nk17111025-hub/ATCC23270-GEM), a genome-scale metabolic model of an organism or community that the file does not name: 3 reactions.
The model file names no subsystems; reactions are grouped by the subsystem or pathway that their identifiers have in BiGG, VMH, KEGG or MetaCyc, so a group may be only a fragment of its pathway.

1. phosphoribosylaminoimidazolesuccinocarboxamide synthase
   ATP + L-Aspartate + 5-amino-1-5-phospho-D-ribosylimidazole-4-carboxylate <-> H+ + Orthophosphate + ADP + SAICAR  (cytoplasm)

2. phosphoribosylglycinamide synthase
   ATP + Glycine + 5-phospho-beta-D-ribosylamine <-> H+ + Orthophosphate + ADP + N1-5-phospho-D-ribosylglycinamide  (cytoplasm)

3. Phosphoribosylaminoimidazole carboxylase
   H+ + 5-amino-1-5-phospho-D-ribosylimidazole-4-carboxylate <-> CO2 + AIR  (cytoplasm)

Subsystem: Purine synthesis